Histidine metabolism - Vibrio cholerae O1 M66-2
KEGG pathway vcm00340
Organism: Vibrio cholerae O1 M66-2 (Prokaryotes > Bacteria > other Gammaproteobacteria > Vibrio)
Projected from a reference pathway through KEGG orthologs, so not all of it need apply to this organism.
Class: Metabolism > Amino acid metabolism

## Histidine biosynthesis, PRPP => histidine (module M00026, complete in this genome)
Step 1: 5-Phospho-alpha-D-ribose 1-diphosphate <=> 1-(5-Phospho-D-ribosyl)-ATP. 1-(5-Phospho-D-ribosyl)-ATP + Diphosphate <=> ATP + 5-Phospho-alpha-D-ribose 1-diphosphate (R01071, EC 2.4.2.17). Catalysed by ATP phosphoribosyltransferase: hisG (VCM66_1088).
Step 2: 1-(5-Phospho-D-ribosyl)-ATP => Phosphoribosyl-AMP. 1-(5-Phospho-D-ribosyl)-ATP + H2O <=> Phosphoribosyl-AMP + Diphosphate (R04035, EC 3.6.1.31). Catalysed by phosphoribosyl-AMP cyclohydrolase / phosphoribosyl-ATP pyrophosphohydrolase: hisI (VCM66_1095).
Step 3: Phosphoribosyl-AMP => 5-(5-Phospho-D-ribosylaminoformimino)-1-(5-phosphoribosyl)-imidazole-4-carboxamide. Phosphoribosyl-AMP + H2O <=> 5-(5-Phospho-D-ribosylaminoformimino)-1-(5-phosphoribosyl)-imidazole-4-carboxamide (R04037, EC 3.5.4.19). Catalysed by phosphoribosyl-AMP cyclohydrolase / phosphoribosyl-ATP pyrophosphohydrolase: hisI.
Step 4: 5-(5-Phospho-D-ribosylaminoformimino)-1-(5-phosphoribosyl)-imidazole-4-carboxamide <=> N-(5'-Phospho-D-1'-ribulosylformimino)-5-amino-1-(5''-phospho-D-ribosyl)-4-imidazolecarboxamide (R04640, EC 5.3.1.16). Catalysed by phosphoribosylformimino-5-aminoimidazole carboxamide ribotide isomerase: hisA (VCM66_1093).
Step 5: N-(5'-Phospho-D-1'-ribulosylformimino)-5-amino-1-(5''-phospho-D-ribosyl)-4-imidazolecarboxamide => D-erythro-1-(Imidazol-4-yl)glycerol 3-phosphate. N-(5'-Phospho-D-1'-ribulosylformimino)-5-amino-1-(5''-phospho-D-ribosyl)-4-imidazolecarboxamide + L-Glutamine <=> D-erythro-1-(Imidazol-4-yl)glycerol 3-phosphate + 1-(5'-Phosphoribosyl)-5-amino-4-imidazolecarboxamide + L-Glutamate (R04558, EC 4.3.2.10). Catalysed by imidazole glycerol-phosphate synthase subunit HisF: hisF (VCM66_1094); imidazole glycerol-phosphate synthase subunit HisH: hisH (VCM66_1092).
Step 6: D-erythro-1-(Imidazol-4-yl)glycerol 3-phosphate => 3-(Imidazol-4-yl)-2-oxopropyl phosphate. D-erythro-1-(Imidazol-4-yl)glycerol 3-phosphate <=> 3-(Imidazol-4-yl)-2-oxopropyl phosphate + H2O (R03457, EC 4.2.1.19). Catalysed by imidazoleglycerol-phosphate dehydratase / histidinol-phosphatase: hisB (VCM66_1091).
Step 7: 3-(Imidazol-4-yl)-2-oxopropyl phosphate <=> L-Histidinol phosphate. L-Histidinol phosphate + 2-Oxoglutarate <=> 3-(Imidazol-4-yl)-2-oxopropyl phosphate + L-Glutamate (R03243, EC 2.6.1.9). Catalysed by histidinol-phosphate aminotransferase: hisC (VCM66_1090).
Step 8: L-Histidinol phosphate => L-Histidinol. L-Histidinol phosphate + H2O <=> L-Histidinol + Orthophosphate (R03013, EC 3.1.3.15). Catalysed by imidazoleglycerol-phosphate dehydratase / histidinol-phosphatase: hisB.
Step 9: L-Histidinol => L-Histidinal. L-Histidinol + NAD+ <=> L-Histidinal + NADH + H+ (R03012, EC 1.1.1.23). Catalysed by histidinol dehydrogenase: hisD (VCM66_1089).
Step 10: L-Histidinal => L-Histidine. L-Histidinal + H2O + NAD+ <=> L-Histidine + NADH + H+ (R01163, EC 1.1.1.23). Catalysed by histidinol dehydrogenase: hisD.

## Histidine degradation, histidine => N-formiminoglutamate => glutamate (module M00045, complete in this genome)
Step 1: L-Histidine => Urocanate. L-Histidine <=> Urocanate + Ammonia (R01168, EC 4.3.1.3). Catalysed by histidine ammonia-lyase: hutH (VCM66_1157).
Step 2: Urocanate => 4-Imidazolone-5-propanoate. 4-Imidazolone-5-propanoate <=> Urocanate + H2O (R02914, EC 4.2.1.49). Catalysed by urocanate hydratase: hutU (VCM66_1158).
Step 3: 4-Imidazolone-5-propanoate => N-Formimino-L-glutamate. 4-Imidazolone-5-propanoate + H2O <=> N-Formimino-L-glutamate (R02288, EC 3.5.2.7). Catalysed by imidazolonepropionase: hutI (VCM66_1160).
Step 4: N-Formimino-L-glutamate => N-Formyl-L-glutamate. Reaction R02286. No gene is listed for this step.
Step 5: N-Formyl-L-glutamate => L-Glutamate. Reaction R00525. No gene is listed for this step.
* Alternative to steps 4-5: N-Formimino-L-glutamate => L-Glutamate. N-Formimino-L-glutamate + H2O <=> L-Glutamate + Formamide (R02285, EC 3.5.3.8). Catalysed by formiminoglutamase: hutG (VCM66_1159).

## Further reactions
* Imidazole-4-acetaldehyde => Imidazole-4-acetate. Imidazole-4-acetaldehyde + NAD+ + H2O <=> Imidazole-4-acetate + NADH + H+ (R04065, EC 1.2.1.3). Catalysed by aldehyde dehydrogenase (NAD+): aldA-1 (VCM66_0777).

## Modules complete in this genome
* Histidine biosynthesis, PRPP => histidine (M00026)
* Histidine degradation, histidine => N-formiminoglutamate => glutamate (M00045)
